One subsystem of AGORA2 Salmonella enterica subsp enterica serovar Gallinarum str 287 91, a genome-scale metabolic model of Salmonella enterica subsp enterica serovar Gallinarum str 287 91, version 2.01: 3 reactions and 4 genes.

reaction | equation | compartment | EC | gene rule | PMID
Se-Adenosylselenohomocysteine Hydrolase | H2O + Se-Adenosylselenohomocysteine => Adenosine + Selenohomocysteine | cytosol | 3.3.1.1 | WP_001007166.1 | -
Selenophosphate Synthase | ATP + H2O + Selenide => AMP + phosphate + Selenophosphate | cytosol | 2.7.9.3 | SG_RS09185 or WP_000434523.1 | -
selenocysteine synthase | Selenophosphate + L-Seryl-tRNA(Sec) => H+ + phosphate + L-Selenocysteinyl-tRNA(Sec) | cytosol | 2.9.1.1 | WP_000933989.1 | -

Subsystem: Selenoamino acid metabolism